Lactobacillus pentosus strain FL0421 (Tjmoutinho/Lactobacillus): Transport
Organism: Lactiplantibacillus pentosus
109 reactions and 125 genes.
The model file names no subsystems; reactions are grouped by the subsystem or pathway that their identifiers have in BiGG, VMH, KEGG or MetaCyc, so a group may be only a fragment of its pathway.

1. hydrogenase (ubiquinone-8: 2 protons) (rxn10118_c), EC 1.18.99.1
   2 H+ [cytosol] + H2 [cytosol] + Ubiquinone-8 [cytosol] => 2 H+ [extracellular] + Ubiquinol-8 [cytosol]
   Genes: 1589_._8_._peg_._1814

2. L-methionine R-oxide transport via ABC system (rxn05614_c)
   H2O [cytosol] + ATP [cytosol] + L-methionine R-oxide [extracellular] => ADP [cytosol] + Phosphate [cytosol] + H+ [cytosol] + L-methionine R-oxide [cytosol]
   Genes: (1589_._8_._peg_._1495 or 1589_._8_._peg_._208 or 1589_._8_._peg_._2472) and (1589_._8_._peg_._1496 or 1589_._8_._peg_._206 or 1589_._8_._peg_._2473)

3. Lead (Pb+2) ABC transporter (rxn10344_c)
   H2O [cytosol] + ATP [cytosol] + Pb [cytosol] => ADP [cytosol] + Phosphate [cytosol] + H+ [cytosol] + Pb [extracellular]
   Genes: 1589_._8_._peg_._3314 or 1589_._8_._peg_._867 or 1589_._8_._peg_._895

4. glycine transport in/out via proton symport (rxn05582_c), EC 2.A.3.1.-
   Glycine [extracellular] + H+ [extracellular] <=> Glycine [cytosol] + H+ [cytosol]
   Genes: 1589_._8_._peg_._1436 or 1589_._8_._peg_._2365 or 1589_._8_._peg_._888

5. oligopeptide-transporting ATPase (rxn05542_c), EC 3.6.3.23, 3.A.1.5.-
   H2O [cytosol] + ATP [cytosol] + L-alanylglycine [extracellular] => ADP [cytosol] + Phosphate [cytosol] + H+ [cytosol] + L-alanylglycine [cytosol]
   Genes: (1589_._8_._peg_._3031 or 1589_._8_._peg_._928) or (1589_._8_._peg_._3033 or 1589_._8_._peg_._930) or (1589_._8_._peg_._3032 or 1589_._8_._peg_._929) or (1589_._8_._peg_._1687 or 1589_._8_._peg_._2121 or 1589_._8_._peg_._3035 or 1589_._8_._peg_._364 or 1589_._8_._peg_._365 or 1589_._8_._peg_._473 or 1589_._8_._peg_._50 or 1589_._8_._peg_._932)

6. Dipeptide transport via ABC system (ala-thr) (rxn05545_c), EC 3.A.1.5.-
   H2O [cytosol] + ATP [cytosol] + ala-L-Thr-L [extracellular] => ADP [cytosol] + Phosphate [cytosol] + H+ [cytosol] + ala-L-Thr-L [cytosol]
   Genes: (1589_._8_._peg_._3031 or 1589_._8_._peg_._928) or (1589_._8_._peg_._3033 or 1589_._8_._peg_._930) or (1589_._8_._peg_._3032 or 1589_._8_._peg_._929) or (1589_._8_._peg_._1687 or 1589_._8_._peg_._2121 or 1589_._8_._peg_._3035 or 1589_._8_._peg_._364 or 1589_._8_._peg_._365 or 1589_._8_._peg_._473 or 1589_._8_._peg_._50 or 1589_._8_._peg_._932)

7. Dipeptide transport via ABC system (ala-glu) (rxn05541_c), EC 3.A.1.5.-
   H2O [cytosol] + ATP [cytosol] + ala-L-glu-L [extracellular] => ADP [cytosol] + Phosphate [cytosol] + H+ [cytosol] + ala-L-glu-L [cytosol]
   Genes: (1589_._8_._peg_._3031 or 1589_._8_._peg_._928) or (1589_._8_._peg_._3033 or 1589_._8_._peg_._930) or (1589_._8_._peg_._3032 or 1589_._8_._peg_._929) or (1589_._8_._peg_._1687 or 1589_._8_._peg_._2121 or 1589_._8_._peg_._3035 or 1589_._8_._peg_._364 or 1589_._8_._peg_._365 or 1589_._8_._peg_._473 or 1589_._8_._peg_._50 or 1589_._8_._peg_._932)

8. salicin transport via PEP:Pyr PTS (rxn05647_c)
   Phosphoenolpyruvate [cytosol] + Salicin [extracellular] <=> Pyruvate [cytosol] + Salicin-6P [cytosol]
   Genes: (1589_._8_._peg_._2026 or 1589_._8_._peg_._2947 or 1589_._8_._peg_._715) and (1589_._8_._peg_._2026 or 1589_._8_._peg_._2947 or 1589_._8_._peg_._715) and (1589_._8_._peg_._2026 or 1589_._8_._peg_._2947 or 1589_._8_._peg_._715) and 1589_._8_._peg_._921

9. D-glucosamine transport via PEP:Pyr PTS (rxn05569_c)
   Phosphoenolpyruvate [cytosol] + GLUM [extracellular] <=> Pyruvate [cytosol] + D-Glucosamine phosphate [cytosol]
   Genes: 1589_._8_._peg_._921

10. D-fructose transport via PEP:Pyr PTS (rxn05560_c)
   Phosphoenolpyruvate [cytosol] + D-Fructose [extracellular] <=> Pyruvate [cytosol] + D-fructose-1-phosphate [cytosol]
   Genes: (1589_._8_._peg_._1200 or 1589_._8_._peg_._719) and (1589_._8_._peg_._1200 or 1589_._8_._peg_._719) and 1589_._8_._peg_._1200 and 1589_._8_._peg_._921

11. mannitol transport via PEP:Pyr PTS (rxn05617_c)
   Phosphoenolpyruvate [cytosol] + D-Mannitol [extracellular] <=> Pyruvate [cytosol] + D-mannitol-1-phosphate [cytosol]
   Genes: (1589_._8_._peg_._321 or 1589_._8_._peg_._733) and 1589_._8_._peg_._323 and 1589_._8_._peg_._323 and 1589_._8_._peg_._921

12. maltose transport via PEP:Pyr PTS (rxn05607_c)
   Phosphoenolpyruvate [cytosol] + Maltose [extracellular] <=> Pyruvate [cytosol] + maltose-6-phosphate [cytosol]
   Genes: 1589_._8_._peg_._921

13. sucrose transport via PEP:Pyr PTS (rxn05655_c)
   Phosphoenolpyruvate [cytosol] + Sucrose [extracellular] <=> Pyruvate [cytosol] + 6-Phosphosucrose [cytosol]
   Genes: 1589_._8_._peg_._376 and 1589_._8_._peg_._376 and 1589_._8_._peg_._921

14. Galactitol transport via PEP:Pyr PTS (rxn05567_c)
   Phosphoenolpyruvate [cytosol] + Dulcose [extracellular] <=> Pyruvate [cytosol] + Galactitol 1-phosphate [cytosol]
   Genes: (1589_._8_._peg_._3402 or 1589_._8_._peg_._660 or 1589_._8_._peg_._696) and 1589_._8_._peg_._695 and 1589_._8_._peg_._921

15. N-Acetyl-D-glucosamine transport via PEP:Pyr PTS (rxn05485_c)
   Phosphoenolpyruvate [cytosol] + N-Acetyl-D-glucosamine [extracellular] <=> Pyruvate [cytosol] + N-Acetyl-D-glucosamine 6-phosphate [cytosol]
   Genes: (1589_._8_._peg_._2615 or 1589_._8_._peg_._3382) and (1589_._8_._peg_._2615 or 1589_._8_._peg_._3382) and 1589_._8_._peg_._921

16. arbutin transport via PEP:Pyr PTS (rxn05501_c)
   Phosphoenolpyruvate [cytosol] + Ursin [extracellular] <=> Pyruvate [cytosol] + Arbutin-6P [cytosol]
   Genes: (1589_._8_._peg_._2026 or 1589_._8_._peg_._2947 or 1589_._8_._peg_._715) and (1589_._8_._peg_._2026 or 1589_._8_._peg_._2947 or 1589_._8_._peg_._715) and (1589_._8_._peg_._2026 or 1589_._8_._peg_._2947 or 1589_._8_._peg_._715) and 1589_._8_._peg_._921

17. D-sorbitol transport via PEP:Pyr PTS (rxn10184_c)
   Phosphoenolpyruvate [cytosol] + Sorbitol [extracellular] <=> Pyruvate [cytosol] + Sorbitol 6-phosphate [cytosol]
   Genes: (1589_._8_._peg_._2853 or 1589_._8_._peg_._640) and 1589_._8_._peg_._2851 and 1589_._8_._peg_._921

18. D-mannose transport via PEP:Pyr PTS (rxn05610_c)
   Phosphoenolpyruvate [cytosol] + D-Mannose [extracellular] <=> Pyruvate [cytosol] + D-mannose-6-phosphate [cytosol]
   Genes: 1589_._8_._peg_._2261 or ((1589_._8_._peg_._2257 or 1589_._8_._peg_._2258 or 1589_._8_._peg_._2263) and (1589_._8_._peg_._2257 or 1589_._8_._peg_._2258 or 1589_._8_._peg_._2263) and 1589_._8_._peg_._2262 and 1589_._8_._peg_._921)

19. D-glucose transport via PEP:Pyr PTS (rxn05226_c)
   D-Glucose [extracellular] + Phosphoenolpyruvate [cytosol] <=> Pyruvate [cytosol] + D-glucose-6-phosphate [cytosol]
   Genes: 1589_._8_._peg_._921

20. trehalose transport via PEP:Pyr PTS (rxn02005_c)
   Phosphoenolpyruvate [cytosol] + TRHL [extracellular] <=> Pyruvate [cytosol] + Trehalose 6-phosphate [cytosol]
   Genes: (1589_._8_._peg_._293 or 1589_._8_._peg_._3003) and (1589_._8_._peg_._293 or 1589_._8_._peg_._3003) and 1589_._8_._peg_._921

21. cellobiose transport via PEP:Pyr PTS (rxn05518_c)
   Phosphoenolpyruvate [cytosol] + CELB [extracellular] <=> Pyruvate [cytosol] + cellobiose 6-phoshate [cytosol]
   Genes: ((1589_._8_._peg_._130 or 1589_._8_._peg_._133 or 1589_._8_._peg_._1786 or 1589_._8_._peg_._272 or 1589_._8_._peg_._2899 or 1589_._8_._peg_._308 or 1589_._8_._peg_._3345 or 1589_._8_._peg_._604 or 1589_._8_._peg_._723) and 1589_._8_._peg_._6) or (1589_._8_._peg_._3346 or 1589_._8_._peg_._603 or 1589_._8_._peg_._7)

22. Cadmium-translocating P-type ATPase (rxn05516_c), EC 3.6.3.3, 3.6.3.46, 3.A.3.-.-
   H2O [cytosol] + ATP [cytosol] + Cd2+ [cytosol] => ADP [cytosol] + Phosphate [cytosol] + H+ [cytosol] + Cd2+ [extracellular]
   Genes: 1589_._8_._peg_._3314 or 1589_._8_._peg_._867 or 1589_._8_._peg_._895

23. ATP phosphohydrolase (glycerol-3-phosphate-importing) (rxn05158_c), EC 3.6.3.20, 7.6.2.j
   H2O [cytosol] + ATP [cytosol] + Glycerol-3-phosphate [extracellular] => ADP [cytosol] + Phosphate [cytosol] + H+ [cytosol] + Glycerol-3-phosphate [cytosol]
   Genes: 1589_._8_._peg_._3459 or 1589_._8_._peg_._3458

24. H2Ot5 (rxn05319_c)
   H2O [cytosol] => H2O [extracellular]

25. Na+/glutamate symport (rxn05298_c)
   L-Glutamate [extracellular] + Na+ [extracellular] <=> L-Glutamate [cytosol] + Na+ [cytosol]
   Genes: 1589_._8_._peg_._3586

26. L-arabinose transport via proton symport (rxn05500_c)
   H+ [extracellular] + L-Arabinose [extracellular] <=> H+ [cytosol] + L-Arabinose [cytosol]
   Genes: 1589_._8_._peg_._686

27. oligopeptide-transporting ATPase (rxn05539_c), EC 3.6.3.23, 3.A.1.5.-
   H2O [cytosol] + ATP [cytosol] + Cys-Gly [extracellular] => ADP [cytosol] + Phosphate [cytosol] + H+ [cytosol] + Cys-Gly [cytosol]
   Genes: (1589_._8_._peg_._3031 or 1589_._8_._peg_._928) or (1589_._8_._peg_._3033 or 1589_._8_._peg_._930) or (1589_._8_._peg_._3032 or 1589_._8_._peg_._929) or (1589_._8_._peg_._1687 or 1589_._8_._peg_._2121 or 1589_._8_._peg_._3035 or 1589_._8_._peg_._364 or 1589_._8_._peg_._365 or 1589_._8_._peg_._473 or 1589_._8_._peg_._50 or 1589_._8_._peg_._932)

28. D-gluconate transport via proton symport, reversible (rxn05571_c)
   H+ [extracellular] + GLCN [extracellular] <=> H+ [cytosol] + GLCN [cytosol]
   Genes: 1589_._8_._peg_._1955 or 1589_._8_._peg_._942

29. Ammonia transport via diffusion (rxn05466_c)
   NH3 [extracellular] <=> NH3 [cytosol]
   Genes: 1589_._8_._peg_._197

30. iron (II) transport via ABC system (rxn05555_c)
   H2O [cytosol] + ATP [cytosol] + Fe2+ [extracellular] => ADP [cytosol] + Phosphate [cytosol] + H+ [cytosol] + Fe2+ [cytosol]
   Genes: 1589_._8_._peg_._3242

31. oligopeptide-transporting ATPase (rxn05535_c), EC 3.6.3.23, 3.A.1.5.-
   H2O [cytosol] + ATP [cytosol] + Gly-Met [extracellular] => ADP [cytosol] + Phosphate [cytosol] + H+ [cytosol] + Gly-Met [cytosol]
   Genes: (1589_._8_._peg_._3031 or 1589_._8_._peg_._928) or (1589_._8_._peg_._3033 or 1589_._8_._peg_._930) or (1589_._8_._peg_._3032 or 1589_._8_._peg_._929) or (1589_._8_._peg_._1687 or 1589_._8_._peg_._2121 or 1589_._8_._peg_._3035 or 1589_._8_._peg_._364 or 1589_._8_._peg_._365 or 1589_._8_._peg_._473 or 1589_._8_._peg_._50 or 1589_._8_._peg_._932)

32. phosphate-transporting ATPase (rxn05145_c), EC 3.6.3.27, 3.A.1.7.-, 7.3.2.1
   H2O [cytosol] + ATP [cytosol] + Phosphate [extracellular] <=> ADP [cytosol] + 2 Phosphate [cytosol] + H+ [cytosol]
   Genes: (1589_._8_._peg_._2161 or 1589_._8_._peg_._2162) and (1589_._8_._peg_._2165 or 1589_._8_._peg_._2177) and 1589_._8_._peg_._2163 and 1589_._8_._peg_._2164

33. nonpolar-amino-acid-transporting ATPase (rxn05219_c), EC 3.6.3.22
   H2O [cytosol] + ATP [cytosol] + L-Methionine [extracellular] => ADP [cytosol] + Phosphate [cytosol] + L-Methionine [cytosol] + H+ [cytosol]
   Genes: (1589_._8_._peg_._1495 or 1589_._8_._peg_._208 or 1589_._8_._peg_._2472) and (1589_._8_._peg_._1496 or 1589_._8_._peg_._206 or 1589_._8_._peg_._2473)

34. cytochrome oxidase bo3 (ubiquinol-8: 2.5 protons) (rxn10113_c)
   0.5 O2 [cytosol] + 2.5 H+ [cytosol] + Ubiquinol-8 [cytosol] => H2O [cytosol] + 2.5 H+ [extracellular] + Ubiquinone-8 [cytosol]
   Genes: 1589_._8_._peg_._1813 and 1589_._8_._peg_._1814

35. Choline ABC transport (rxn05184_c)
   H2O [cytosol] + ATP [cytosol] + Choline sulfate [extracellular] => ADP [cytosol] + Phosphate [cytosol] + H+ [cytosol] + Choline sulfate [cytosol]
   Genes: 1589_._8_._peg_._1630

36. zinc transport via ABC system (rxn05150_c), EC 3.A.1.15.-, 7.2.2.s
   H2O [cytosol] + ATP [cytosol] + Zn2+ [extracellular] => ADP [cytosol] + Phosphate [cytosol] + Zn2+ [cytosol] + H+ [cytosol]
   Genes: 1589_._8_._peg_._109

37. choline transport via ABC system (rxn05159_c)
   H2O [cytosol] + ATP [cytosol] + Choline [extracellular] => ADP [cytosol] + Phosphate [cytosol] + H+ [cytosol] + Choline [cytosol]
   Genes: 1589_._8_._peg_._1630

38. oligopeptide-transporting ATPase (rxn05533_c), EC 3.6.3.23, 3.A.1.5.-
   H2O [cytosol] + ATP [cytosol] + ala-L-asp-L [extracellular] => ADP [cytosol] + Phosphate [cytosol] + H+ [cytosol] + ala-L-asp-L [cytosol]
   Genes: (1589_._8_._peg_._3031 or 1589_._8_._peg_._928) or (1589_._8_._peg_._3033 or 1589_._8_._peg_._930) or (1589_._8_._peg_._3032 or 1589_._8_._peg_._929) or (1589_._8_._peg_._1687 or 1589_._8_._peg_._2121 or 1589_._8_._peg_._3035 or 1589_._8_._peg_._364 or 1589_._8_._peg_._365 or 1589_._8_._peg_._473 or 1589_._8_._peg_._50 or 1589_._8_._peg_._932)

39. Gly-Phe ABC transporters (rxn12850_c), EC 3.A.1.5.-
   H2O [cytosol] + ATP [cytosol] + Gly-Phe [extracellular] => ADP [cytosol] + Phosphate [cytosol] + H+ [cytosol] + Gly-Phe [cytosol]
   Genes: (1589_._8_._peg_._3031 or 1589_._8_._peg_._928) or (1589_._8_._peg_._3033 or 1589_._8_._peg_._930) or (1589_._8_._peg_._3032 or 1589_._8_._peg_._929) or (1589_._8_._peg_._1687 or 1589_._8_._peg_._2121 or 1589_._8_._peg_._3035 or 1589_._8_._peg_._364 or 1589_._8_._peg_._365 or 1589_._8_._peg_._473 or 1589_._8_._peg_._50 or 1589_._8_._peg_._932)

40. D-serine transport via proton symport (rxn05649_c), EC 2.A.3.1.-
   H+ [extracellular] + D-Serine [extracellular] <=> H+ [cytosol] + D-Serine [cytosol]
   Genes: 1589_._8_._peg_._1436 or 1589_._8_._peg_._2365 or 1589_._8_._peg_._888

41. SERt2 (rxn05307_c), EC 2.A.42.-.-
   L-Serine [extracellular] + H+ [extracellular] <=> L-Serine [cytosol] + H+ [cytosol]
   Genes: (1589_._8_._peg_._1436 or 1589_._8_._peg_._2365 or 1589_._8_._peg_._888) or 1589_._8_._peg_._87

42. D-xylose transport in via proton symport (rxn05671_c)
   H+ [extracellular] + Xylose [extracellular] <=> H+ [cytosol] + Xylose [cytosol]
   Genes: 1589_._8_._peg_._686 or (1589_._8_._peg_._1947 or 1589_._8_._peg_._222 or 1589_._8_._peg_._593)

43. D-methionine transport via ABC system (rxn05183_c), EC 7.4.2.j
   H2O [cytosol] + ATP [cytosol] + D-Methionine [extracellular] => ADP [cytosol] + Phosphate [cytosol] + H+ [cytosol] + D-Methionine [cytosol]
   Genes: (1589_._8_._peg_._1495 or 1589_._8_._peg_._208 or 1589_._8_._peg_._2472) and (1589_._8_._peg_._1496 or 1589_._8_._peg_._206 or 1589_._8_._peg_._2473)

44. Butyro-betaine ABC transport (rxn05193_c)
   H2O [cytosol] + ATP [cytosol] + Butyro-betaine [extracellular] => ADP [cytosol] + Phosphate [cytosol] + H+ [cytosol] + Butyro-betaine [cytosol]
   Genes: (1589_._8_._peg_._1334 or 1589_._8_._peg_._181) and (1589_._8_._peg_._1334 or 1589_._8_._peg_._181) and 1589_._8_._peg_._180

45. Gly-Cys ABC transporters (rxn12848_c), EC 3.A.1.5.-
   H2O [cytosol] + ATP [cytosol] + Gly-Cys [extracellular] => ADP [cytosol] + Phosphate [cytosol] + H+ [cytosol] + Gly-Cys [cytosol]
   Genes: (1589_._8_._peg_._3031 or 1589_._8_._peg_._928) or (1589_._8_._peg_._3033 or 1589_._8_._peg_._930) or (1589_._8_._peg_._3032 or 1589_._8_._peg_._929) or (1589_._8_._peg_._1687 or 1589_._8_._peg_._2121 or 1589_._8_._peg_._3035 or 1589_._8_._peg_._364 or 1589_._8_._peg_._365 or 1589_._8_._peg_._473 or 1589_._8_._peg_._50 or 1589_._8_._peg_._932)

46. Xanthine ion-coupled transport (rxn05202_c), EC 2.A.40.-.-
   H+ [extracellular] + XAN [extracellular] <=> H+ [cytosol] + XAN [cytosol]
   Genes: 1589_._8_._peg_._2788

47. oligopeptide-transporting ATPase (rxn05547_c), EC 3.6.3.23, 3.A.1.5.-
   H2O [cytosol] + ATP [cytosol] + Gly-Gln [extracellular] => ADP [cytosol] + Phosphate [cytosol] + H+ [cytosol] + Gly-Gln [cytosol]
   Genes: (1589_._8_._peg_._3031 or 1589_._8_._peg_._928) or (1589_._8_._peg_._3033 or 1589_._8_._peg_._930) or (1589_._8_._peg_._3032 or 1589_._8_._peg_._929) or (1589_._8_._peg_._1687 or 1589_._8_._peg_._2121 or 1589_._8_._peg_._3035 or 1589_._8_._peg_._364 or 1589_._8_._peg_._365 or 1589_._8_._peg_._473 or 1589_._8_._peg_._50 or 1589_._8_._peg_._932)

48. allantoin transport in via proton symport (rxn05682_c)
   H+ [extracellular] + Allantoin [extracellular] <=> H+ [cytosol] + Allantoin [cytosol]
   Genes: 1589_._8_._peg_._858

49. riboflavin transport in via proton symport (rxn05645_c)
   H+ [extracellular] + Riboflavin [extracellular] <=> H+ [cytosol] + Riboflavin [cytosol]
   Genes: 1589_._8_._peg_._1375

50. D-alanine transport via proton symport (rxn05494_c), EC 2.A.3.1.-
   H+ [extracellular] + D-Alanine [extracellular] <=> H+ [cytosol] + D-Alanine [cytosol]
   Genes: (1589_._8_._peg_._1436 or 1589_._8_._peg_._2365 or 1589_._8_._peg_._888) or (1589_._8_._peg_._1436 or 1589_._8_._peg_._2365 or 1589_._8_._peg_._888)

51. D-galactose transport in via proton symport (rxn05566_c)
   H+ [extracellular] + Galactose [extracellular] <=> H+ [cytosol] + Galactose [cytosol]
   Genes: 1589_._8_._peg_._686 or 1589_._8_._peg_._92

52. cytosine transport in via proton symport (rxn05527_c)
   H+ [extracellular] + Cytosine [extracellular] <=> H+ [cytosol] + Cytosine [cytosol]
   Genes: 1589_._8_._peg_._858

53. Na+/malate symporter (rxn05207_c)
   L-Malate [extracellular] + Na+ [extracellular] <=> L-Malate [cytosol] + Na+ [cytosol]
   Genes: 1589_._8_._peg_._1851

54. Maltose permease MAL31 (rxn05605_c), EC 2.A.56.-.-
   H+ [extracellular] + L-Malate [extracellular] <=> H+ [cytosol] + L-Malate [cytosol]
   Genes: 1589_._8_._peg_._1851

55. Thiamine transporter (rxn09657_c)
   H+ [extracellular] + Thiamin [extracellular] <=> H+ [cytosol] + Thiamin [cytosol]
   Genes: 1589_._8_._peg_._858

56. L-lactate reversible transport via proton symport (rxn05602_c)
   H+ [extracellular] + L-Lactate [extracellular] <=> H+ [cytosol] + L-Lactate [cytosol]
   Genes: 1589_._8_._peg_._1433

57. L-lysine reversible transport via proton symport (rxn09674_c)
   L-Lysine [extracellular] + H+ [extracellular] <=> L-Lysine [cytosol] + H+ [cytosol]
   Genes: 1589_._8_._peg_._1923

58. Glycine betaine transport via ABC system (rxn05181_c), EC 3.A.1.12.-
   H2O [cytosol] + ATP [cytosol] + BET [extracellular] => ADP [cytosol] + Phosphate [cytosol] + H+ [cytosol] + BET [cytosol]
   Genes: ((1589_._8_._peg_._1334 or 1589_._8_._peg_._181) and (1589_._8_._peg_._1334 or 1589_._8_._peg_._181) and 1589_._8_._peg_._180) or 1589_._8_._peg_._180

59. Gly-Try ABC transporters (rxn12851_c), EC 3.A.1.5.-
   H2O [cytosol] + ATP [cytosol] + Gly-Tyr [extracellular] => ADP [cytosol] + Phosphate [cytosol] + H+ [cytosol] + Gly-Tyr [cytosol]
   Genes: (1589_._8_._peg_._3031 or 1589_._8_._peg_._928) or (1589_._8_._peg_._3033 or 1589_._8_._peg_._930) or (1589_._8_._peg_._3032 or 1589_._8_._peg_._929) or (1589_._8_._peg_._1687 or 1589_._8_._peg_._2121 or 1589_._8_._peg_._3035 or 1589_._8_._peg_._364 or 1589_._8_._peg_._365 or 1589_._8_._peg_._473 or 1589_._8_._peg_._50 or 1589_._8_._peg_._932)

60. ATP phosphohydrolase (ferric-ion-transporting) (rxn05195_c), EC 3.6.3.30, 7.2.2.e
   H2O [cytosol] + ATP [cytosol] + fe3 [extracellular] => ADP [cytosol] + Phosphate [cytosol] + H+ [cytosol] + fe3 [cytosol]

61. Proton sodium antiport (rxn05209_c)
   H+ [cytosol] + Na+ [extracellular] <=> H+ [extracellular] + Na+ [cytosol]
   Genes: (1589_._8_._peg_._164 or 1589_._8_._peg_._3579 or 1589_._8_._peg_._678) or (1589_._8_._peg_._2011 or 1589_._8_._peg_._2087 or 1589_._8_._peg_._2702 or 1589_._8_._peg_._2756) or (1589_._8_._peg_._2011 or 1589_._8_._peg_._2087 or 1589_._8_._peg_._2702 or 1589_._8_._peg_._2756)

62. Nitrate reductase (Menaquinol-8) (rxn10121_c)
   2 H+ [cytosol] + Nitrate [cytosol] + Menaquinol 8 [cytosol] <=> H2O [cytosol] + 2 H+ [extracellular] + Nitrite [cytosol] + Menaquinone 8 [cytosol]
   Genes: 1589_._8_._peg_._3276 and 1589_._8_._peg_._3277 and 1589_._8_._peg_._3278 and 1589_._8_._peg_._3279

63. manganese transport in via proton symport (rxn05618_c), EC 2.A.55.-.-
   Mn2+ [extracellular] + H+ [extracellular] => Mn2+ [cytosol] + H+ [cytosol]
   Genes: 1589_._8_._peg_._280 or 1589_._8_._peg_._3359 or 1589_._8_._peg_._3433

64. cobalt transport in/out via permease (no H+) (rxn10474_c)
   Co2+ [cytosol] <=> Co2+ [extracellular]
   Genes: 1589_._8_._peg_._1103

65. Nitrate reductase (Ubiquinol-8) (rxn10120_c), EC 1.7.99.4
   2 H+ [cytosol] + Nitrate [cytosol] + Ubiquinol-8 [cytosol] => H2O [cytosol] + 2 H+ [extracellular] + Nitrite [cytosol] + Ubiquinone-8 [cytosol]
   Genes: 1589_._8_._peg_._3276 and 1589_._8_._peg_._3277 and 1589_._8_._peg_._3278 and 1589_._8_._peg_._3279

66. arsenobetaine transport in via ABC system (rxn05504_c)
   H2O [cytosol] + ATP [cytosol] + ARSENOBETAINE [extracellular] => ADP [cytosol] + Phosphate [cytosol] + H+ [cytosol] + ARSENOBETAINE [cytosol]
   Genes: (1589_._8_._peg_._1334 or 1589_._8_._peg_._181) and (1589_._8_._peg_._1334 or 1589_._8_._peg_._181) and 1589_._8_._peg_._180

67. L-methionine S-oxide transport via ABC system (rxn05613_c)
   H2O [cytosol] + ATP [cytosol] + L-Methionine S-oxide [extracellular] => ADP [cytosol] + Phosphate [cytosol] + H+ [cytosol] + L-Methionine S-oxide [cytosol]
   Genes: (1589_._8_._peg_._1495 or 1589_._8_._peg_._208 or 1589_._8_._peg_._2472) and (1589_._8_._peg_._1496 or 1589_._8_._peg_._206 or 1589_._8_._peg_._2473)

68. Transport of a-ketoglutarate, extracellular (rxn05493_c), EC 2.A.1.6.-
   2-Oxoglutarate [extracellular] + H+ [extracellular] <=> 2-Oxoglutarate [cytosol] + H+ [cytosol]
   Genes: 1589_._8_._peg_._1851

69. Mercury (Hg+2) ABC transporter (rxn10343_c)
   H2O [cytosol] + ATP [cytosol] + Hg2+ [cytosol] => ADP [cytosol] + Phosphate [cytosol] + H+ [cytosol] + Hg2+ [extracellular]
   Genes: 1589_._8_._peg_._3314 or 1589_._8_._peg_._867 or 1589_._8_._peg_._895

70. oligopeptide-transporting ATPase (rxn05544_c), EC 3.6.3.23, 3.A.1.5.-
   H2O [cytosol] + ATP [cytosol] + Ala-Leu [extracellular] => ADP [cytosol] + Phosphate [cytosol] + H+ [cytosol] + Ala-Leu [cytosol]
   Genes: (1589_._8_._peg_._3031 or 1589_._8_._peg_._928) or (1589_._8_._peg_._3033 or 1589_._8_._peg_._930) or (1589_._8_._peg_._3032 or 1589_._8_._peg_._929) or (1589_._8_._peg_._1687 or 1589_._8_._peg_._2121 or 1589_._8_._peg_._3035 or 1589_._8_._peg_._364 or 1589_._8_._peg_._365 or 1589_._8_._peg_._473 or 1589_._8_._peg_._50 or 1589_._8_._peg_._932)

71. oligopeptide-transporting ATPase (rxn05537_c), EC 3.6.3.23
   H2O [cytosol] + ATP [cytosol] + gly-asp-L [extracellular] => ADP [cytosol] + Phosphate [cytosol] + H+ [cytosol] + gly-asp-L [cytosol]
   Genes: (1589_._8_._peg_._3031 or 1589_._8_._peg_._928) or (1589_._8_._peg_._3033 or 1589_._8_._peg_._930) or (1589_._8_._peg_._3032 or 1589_._8_._peg_._929) or (1589_._8_._peg_._1687 or 1589_._8_._peg_._2121 or 1589_._8_._peg_._3035 or 1589_._8_._peg_._364 or 1589_._8_._peg_._365 or 1589_._8_._peg_._473 or 1589_._8_._peg_._50 or 1589_._8_._peg_._932)

72. cytochrome oxidase bd (menaquinol-8: 2 protons) (rxn10806_c)
   0.5 O2 [cytosol] + 2 H+ [cytosol] + Menaquinol 8 [cytosol] => H2O [cytosol] + 2 H+ [extracellular] + Menaquinone 8 [cytosol]
   Genes: 1589_._8_._peg_._1814 or 1589_._8_._peg_._1813

73. monosaccharide-transporting ATPase (rxn05160_c), EC 3.6.3.17
   H2O [cytosol] + ATP [cytosol] + D-Ribose [extracellular] => ADP [cytosol] + Phosphate [cytosol] + H+ [cytosol] + D-Ribose [cytosol]
   Genes: 1589_._8_._peg_._601

74. Hypoxanthine ion-coupled transport (rxn05201_c)
   H+ [extracellular] + HYXN [extracellular] <=> H+ [cytosol] + HYXN [cytosol]
   Genes: 1589_._8_._peg_._2059 or 1589_._8_._peg_._2789

75. Crotono-betaine ABC transport (rxn05192_c)
   H2O [cytosol] + ATP [cytosol] + crotonobetaine [extracellular] => ADP [cytosol] + Phosphate [cytosol] + H+ [cytosol] + crotonobetaine [cytosol]
   Genes: (1589_._8_._peg_._1334 or 1589_._8_._peg_._181) and (1589_._8_._peg_._1334 or 1589_._8_._peg_._181) and 1589_._8_._peg_._180

76. Dipeptide transport via ABC system (gly-pro-L) (rxn05538_c), EC 3.A.1.5.-
   H2O [cytosol] + ATP [cytosol] + gly-pro-L [extracellular] => ADP [cytosol] + Phosphate [cytosol] + H+ [cytosol] + gly-pro-L [cytosol]
   Genes: (1589_._8_._peg_._3031 or 1589_._8_._peg_._928) or (1589_._8_._peg_._3033 or 1589_._8_._peg_._930) or (1589_._8_._peg_._3032 or 1589_._8_._peg_._929) or (1589_._8_._peg_._1687 or 1589_._8_._peg_._2121 or 1589_._8_._peg_._3035 or 1589_._8_._peg_._364 or 1589_._8_._peg_._365 or 1589_._8_._peg_._473 or 1589_._8_._peg_._50 or 1589_._8_._peg_._932)

77. Gly-Leu ABC transporters (rxn12849_c), EC 3.A.1.5.-
   H2O [cytosol] + ATP [cytosol] + Gly-Leu [extracellular] => ADP [cytosol] + Phosphate [cytosol] + H+ [cytosol] + Gly-Leu [cytosol]
   Genes: (1589_._8_._peg_._3031 or 1589_._8_._peg_._928) or (1589_._8_._peg_._3033 or 1589_._8_._peg_._930) or (1589_._8_._peg_._3032 or 1589_._8_._peg_._929) or (1589_._8_._peg_._1687 or 1589_._8_._peg_._2121 or 1589_._8_._peg_._3035 or 1589_._8_._peg_._364 or 1589_._8_._peg_._365 or 1589_._8_._peg_._473 or 1589_._8_._peg_._50 or 1589_._8_._peg_._932)

78. Biotin ABC transporter (rxn05223_c)
   H2O [cytosol] + ATP [cytosol] + BIOT [extracellular] => ADP [cytosol] + Phosphate [cytosol] + H+ [cytosol] + BIOT [cytosol]
   Genes: 1589_._8_._peg_._210

79. ABC-type manganese permease complex (rxn05149_c), EC 3.6.3.35, 3.A.1.15.-, 7.2.2.c
   H2O [cytosol] + ATP [cytosol] + Mn2+ [extracellular] => ADP [cytosol] + Phosphate [cytosol] + Mn2+ [cytosol] + H+ [cytosol]
   Genes: 1589_._8_._peg_._1841 and 1589_._8_._peg_._1842 and 1589_._8_._peg_._1843

80. O2 transport via diffusion (rxn05468_c)
   O2 [extracellular] <=> O2 [cytosol]

81. Dipeptide transport via ABC system (gly-glu) (rxn05534_c)
   H2O [cytosol] + ATP [cytosol] + gly-glu-L [extracellular] => ADP [cytosol] + Phosphate [cytosol] + H+ [cytosol] + gly-glu-L [cytosol]
   Genes: (1589_._8_._peg_._3031 or 1589_._8_._peg_._928) or (1589_._8_._peg_._3033 or 1589_._8_._peg_._930) or (1589_._8_._peg_._3032 or 1589_._8_._peg_._929) or (1589_._8_._peg_._1687 or 1589_._8_._peg_._2121 or 1589_._8_._peg_._3035 or 1589_._8_._peg_._364 or 1589_._8_._peg_._365 or 1589_._8_._peg_._473 or 1589_._8_._peg_._50 or 1589_._8_._peg_._932)

82. oligopeptide-transporting ATPase (rxn05540_c), EC 3.6.3.23, 3.A.1.5.-
   H2O [cytosol] + ATP [cytosol] + Ala-Gln [extracellular] => ADP [cytosol] + Phosphate [cytosol] + H+ [cytosol] + Ala-Gln [cytosol]
   Genes: (1589_._8_._peg_._3031 or 1589_._8_._peg_._928) or (1589_._8_._peg_._3033 or 1589_._8_._peg_._930) or (1589_._8_._peg_._3032 or 1589_._8_._peg_._929) or (1589_._8_._peg_._1687 or 1589_._8_._peg_._2121 or 1589_._8_._peg_._3035 or 1589_._8_._peg_._364 or 1589_._8_._peg_._365 or 1589_._8_._peg_._473 or 1589_._8_._peg_._50 or 1589_._8_._peg_._932)

83. Uracil permease (rxn05197_c), EC 2.A.40.-.-
   H+ [extracellular] + Uracil [extracellular] <=> H+ [cytosol] + Uracil [cytosol]
   Genes: 1589_._8_._peg_._858 or 1589_._8_._peg_._2490

84. ATP phosphohydrolase (polar-amino-acid-importing) (rxn05155_c), EC 3.6.3.21, 7.4.2.1
   H2O [cytosol] + ATP [cytosol] + L-Glutamine [extracellular] => ADP [cytosol] + Phosphate [cytosol] + L-Glutamine [cytosol] + H+ [cytosol]
   Genes: 1589_._8_._peg_._2032

85. Dipeptide transport via ABC system (met-ala) (rxn05536_c), EC 3.A.1.5.-
   H2O [cytosol] + ATP [cytosol] + met-L-ala-L [extracellular] => ADP [cytosol] + Phosphate [cytosol] + H+ [cytosol] + met-L-ala-L [cytosol]
   Genes: (1589_._8_._peg_._3031 or 1589_._8_._peg_._928) or (1589_._8_._peg_._3033 or 1589_._8_._peg_._930) or (1589_._8_._peg_._3032 or 1589_._8_._peg_._929) or (1589_._8_._peg_._1687 or 1589_._8_._peg_._2121 or 1589_._8_._peg_._3035 or 1589_._8_._peg_._364 or 1589_._8_._peg_._365 or 1589_._8_._peg_._473 or 1589_._8_._peg_._50 or 1589_._8_._peg_._932)

86. Dipeptide transport via ABC system (gly-asn) (rxn05546_c), EC 3.A.1.5.-
   H2O [cytosol] + ATP [cytosol] + gly-asn-L [extracellular] => ADP [cytosol] + Phosphate [cytosol] + H+ [cytosol] + gly-asn-L [cytosol]
   Genes: (1589_._8_._peg_._3031 or 1589_._8_._peg_._928) or (1589_._8_._peg_._3033 or 1589_._8_._peg_._930) or (1589_._8_._peg_._3032 or 1589_._8_._peg_._929) or (1589_._8_._peg_._1687 or 1589_._8_._peg_._2121 or 1589_._8_._peg_._3035 or 1589_._8_._peg_._364 or 1589_._8_._peg_._365 or 1589_._8_._peg_._473 or 1589_._8_._peg_._50 or 1589_._8_._peg_._932)

87. Potassium uptake (rxn05206_c), EC 1.A.1.-.-
   K+ [extracellular] <=> K+ [cytosol]
   Genes: 1589_._8_._peg_._2387

88. oligopeptide-transporting ATPase (rxn05543_c), EC 3.6.3.23, 3.A.1.5.-
   H2O [cytosol] + ATP [cytosol] + Ala-His [extracellular] => ADP [cytosol] + Phosphate [cytosol] + H+ [cytosol] + Ala-His [cytosol]
   Genes: (1589_._8_._peg_._3031 or 1589_._8_._peg_._928) or (1589_._8_._peg_._3033 or 1589_._8_._peg_._930) or (1589_._8_._peg_._3032 or 1589_._8_._peg_._929) or (1589_._8_._peg_._1687 or 1589_._8_._peg_._2121 or 1589_._8_._peg_._3035 or 1589_._8_._peg_._364 or 1589_._8_._peg_._365 or 1589_._8_._peg_._473 or 1589_._8_._peg_._50 or 1589_._8_._peg_._932)

89. thiamine transport via ABC system (rxn05177_c), EC 7.6.2.p
   H2O [cytosol] + ATP [cytosol] + Thiamin [extracellular] => ADP [cytosol] + Phosphate [cytosol] + H+ [cytosol] + Thiamin [cytosol]
   Genes: 1589_._8_._peg_._347 and 1589_._8_._peg_._348

90. Myo-inositol transporter 1 (rxn05593_c)
   H+ [extracellular] + L-Inositol [extracellular] <=> H+ [cytosol] + L-Inositol [cytosol]
   Genes: 1589_._8_._peg_._652

91. CO2 transporter via diffusion (rxn05467_c)
   CO2 [extracellular] <=> CO2 [cytosol]

92. folate transport via proton simport (rxn05255_c)
   H+ [extracellular] + Folate [extracellular] => H+ [cytosol] + Folate [cytosol]

93. nonpolar-amino-acid-transporting ATPase (rxn05168_c), EC 3.6.3.22
   H2O [cytosol] + ATP [cytosol] + L-Valine [extracellular] => ADP [cytosol] + Phosphate [cytosol] + H+ [cytosol] + L-Valine [cytosol]

94. chlorideion transport out via diffusion (rxn10473_c)
   Cl- [extracellular] => Cl- [cytosol]

95. Menaquinone transport (rxn12664_c)
   Menaquinone 7 [extracellular] => Menaquinone 7 [cytosol]

96. spermidine transport via ABC system (rxn05175_c), EC 3.6.3.31
   H2O [cytosol] + ATP [cytosol] + Spermidine [extracellular] => ADP [cytosol] + Phosphate [cytosol] + H+ [cytosol] + Spermidine [cytosol]

97. Heme transport via ABC system (rxn05148_c)
   H2O [cytosol] + ATP [cytosol] + Heme [extracellular] => ADP [cytosol] + Phosphate [cytosol] + Heme [cytosol] + H+ [cytosol]

98. nonpolar-amino-acid-transporting ATPase (rxn05179_c), EC 3.6.3.22
   H2O [cytosol] + ATP [cytosol] + L-Isoleucine [extracellular] => ADP [cytosol] + Phosphate [cytosol] + H+ [cytosol] + L-Isoleucine [cytosol]

99. Octadecanoate transport via proton symport (rxn10161_c)
   H+ [extracellular] + ocdca [extracellular] => H+ [cytosol] + ocdca [cytosol]

100. sulfate transport in via proton symport (rxn05651_c), EC 2.A.53.-.-
   Sulfate [extracellular] + H+ [extracellular] => Sulfate [cytosol] + H+ [cytosol]

101. NMN permease (rxn10181_c)
   Nicotinamide ribonucleotide [extracellular] => Nicotinamide ribonucleotide [cytosol]

102. calcium transport in/out via proton antiporter (rxn05514_c), EC 2.A.19.-.-
   Ca2+ [extracellular] + H+ [cytosol] => Ca2+ [cytosol] + H+ [extracellular]

103. NADH dehydrogenase (demethylmenaquinone-8 & 2.8 protons) (rxn10124_c), EC 1.6.5.3
   NAD [cytosol] + 2.8 H+ [extracellular] + 2-Demethylmenaquinol 8 [cytosol] => NADH [cytosol] + 3.8 H+ [cytosol] + 2-Demethylmenaquinone 8 [cytosol]

104. Pantothenate sodium symporter (rxn10180_c)
   PAN [extracellular] + Na+ [extracellular] => PAN [cytosol] + Na+ [cytosol]

105. ATP-dependent permease AUS1 (rxn12860_c)
   Lanosterol [extracellular] => Lanosterol [cytosol]

106. Copper transport via ABC system (rxn10481_c)
   H2O [cytosol] + ATP [cytosol] + Cu2+ [extracellular] => ADP [cytosol] + Phosphate [cytosol] + Cu2+ [cytosol] + H+ [cytosol]
   Genes: 1589_._8_._peg_._3314 or 1589_._8_._peg_._867 or 1589_._8_._peg_._895

107. Copper-transporting ATPase (rxn05528_c), EC 3.6.3.-, 3.6.3.4, 3.A.3.-.-
   H2O [cytosol] + ATP [cytosol] + Cu2+ [cytosol] => ADP [cytosol] + Phosphate [cytosol] + Cu2+ [extracellular] + H+ [cytosol]
   Genes: 1589_._8_._peg_._3314 or 1589_._8_._peg_._867 or 1589_._8_._peg_._895

108. Mg2+-importing ATPase (rxn10571_c), EC 3.6.3.2, 7.2.2.m
   H2O [cytosol] + ATP [cytosol] + Mg [extracellular] => ADP [cytosol] + Phosphate [cytosol] + H+ [cytosol] + Mg [cytosol]

109. magnesium transport in/out via permease (no H+) (rxn05616_c), EC 1.A.35.-.-
   Mg [cytosol] <=> Mg [extracellular]
   Genes: 1589_._8_._peg_._1103

Genes: 1589_._8_._peg_._1814, 1589_._8_._peg_._1495, 1589_._8_._peg_._208, 1589_._8_._peg_._2472, 1589_._8_._peg_._1496, 1589_._8_._peg_._206, 1589_._8_._peg_._2473, 1589_._8_._peg_._3314, 1589_._8_._peg_._867, 1589_._8_._peg_._895, 1589_._8_._peg_._1436, 1589_._8_._peg_._2365, 1589_._8_._peg_._888, 1589_._8_._peg_._3031, 1589_._8_._peg_._928, 1589_._8_._peg_._3033, 1589_._8_._peg_._930, 1589_._8_._peg_._3032, 1589_._8_._peg_._929, 1589_._8_._peg_._1687, 1589_._8_._peg_._2121, 1589_._8_._peg_._3035, 1589_._8_._peg_._364, 1589_._8_._peg_._365, 1589_._8_._peg_._473, 1589_._8_._peg_._50, 1589_._8_._peg_._932, 1589_._8_._peg_._2026, 1589_._8_._peg_._2947, 1589_._8_._peg_._715, 1589_._8_._peg_._921, 1589_._8_._peg_._1200, 1589_._8_._peg_._719, 1589_._8_._peg_._3459, 1589_._8_._peg_._3458, 1589_._8_._peg_._3586, 1589_._8_._peg_._686, 1589_._8_._peg_._321, 1589_._8_._peg_._733, 1589_._8_._peg_._323, 1589_._8_._peg_._1955, 1589_._8_._peg_._942, 1589_._8_._peg_._197, 1589_._8_._peg_._3242, 1589_._8_._peg_._2161, 1589_._8_._peg_._2162, 1589_._8_._peg_._2165, 1589_._8_._peg_._2177, 1589_._8_._peg_._2163, 1589_._8_._peg_._2164, 1589_._8_._peg_._1813, 1589_._8_._peg_._1630, 1589_._8_._peg_._109, 1589_._8_._peg_._376, 1589_._8_._peg_._3402, 1589_._8_._peg_._660, 1589_._8_._peg_._696, 1589_._8_._peg_._695, 1589_._8_._peg_._87, 1589_._8_._peg_._1947, 1589_._8_._peg_._222, 1589_._8_._peg_._593, 1589_._8_._peg_._2615, 1589_._8_._peg_._3382, 1589_._8_._peg_._1334, 1589_._8_._peg_._181, 1589_._8_._peg_._180, 1589_._8_._peg_._2788, 1589_._8_._peg_._858, 1589_._8_._peg_._1375, 1589_._8_._peg_._2853, 1589_._8_._peg_._640, 1589_._8_._peg_._2851, 1589_._8_._peg_._92, 1589_._8_._peg_._1851, 1589_._8_._peg_._2261, 1589_._8_._peg_._2257, 1589_._8_._peg_._2258, 1589_._8_._peg_._2263, 1589_._8_._peg_._2262, 1589_._8_._peg_._1433, 1589_._8_._peg_._1923, 1589_._8_._peg_._164, 1589_._8_._peg_._3579, 1589_._8_._peg_._678, 1589_._8_._peg_._2011, 1589_._8_._peg_._2087, 1589_._8_._peg_._2702, 1589_._8_._peg_._2756, 1589_._8_._peg_._3276, 1589_._8_._peg_._3277, 1589_._8_._peg_._3278, 1589_._8_._peg_._3279, 1589_._8_._peg_._280, 1589_._8_._peg_._3359, 1589_._8_._peg_._3433, 1589_._8_._peg_._1103, 1589_._8_._peg_._293, 1589_._8_._peg_._3003, 1589_._8_._peg_._601, 1589_._8_._peg_._2059, 1589_._8_._peg_._2789, 1589_._8_._peg_._210, 1589_._8_._peg_._1841, 1589_._8_._peg_._1842, 1589_._8_._peg_._1843, 1589_._8_._peg_._2490, 1589_._8_._peg_._2032, 1589_._8_._peg_._2387, 1589_._8_._peg_._347, 1589_._8_._peg_._348, 1589_._8_._peg_._130, 1589_._8_._peg_._133, 1589_._8_._peg_._1786, 1589_._8_._peg_._272, 1589_._8_._peg_._2899, 1589_._8_._peg_._308, 1589_._8_._peg_._3345, 1589_._8_._peg_._604, 1589_._8_._peg_._723, 1589_._8_._peg_._6, 1589_._8_._peg_._3346, 1589_._8_._peg_._603, 1589_._8_._peg_._7, 1589_._8_._peg_._652